Metabolic pathways - Pseudomonas iranensis (part 4 of 9)
KEGG pathway pie01100
Organism: Pseudomonas iranensis (Prokaryotes > Bacteria > other Gammaproteobacteria > Pseudomonas)
Genes are placed on KEGG's reference pathway by orthology. The organism may not use every step.
Only part of this genome's gene assignments is listed here.

Glycine cleavage system (module M00621, complete in this genome):
(4) From the substrate of step 2: Glycine + Tetrahydrofolate <=> Ammonia + 5,10-Methylenetetrahydrofolate. Glycine + Tetrahydrofolate + NAD+ <=> 5,10-Methylenetetrahydrofolate + Ammonia + CO2 + NADH + H+ (R01221, EC 1.4.1.27). Catalysed by glycine cleavage system P protein (glycine dehydrogenase): gcvP; dihydrolipoyl dehydrogenase: lpdA; glycine cleavage system T protein (aminomethyltransferase): gcvT; glycine cleavage system H protein: gcvH (HU724_021905), gcvH (HU724_027055).

Leucine biosynthesis, 2-oxoisovalerate => 2-oxoisocaproate (module M00432, complete in this genome):
(1) 3-Methyl-2-oxobutanoic acid + Acetyl-CoA <=> alpha-Isopropylmalate. alpha-Isopropylmalate + CoA <=> Acetyl-CoA + 3-Methyl-2-oxobutanoic acid + H2O (R01213, EC 2.3.3.13). Catalysed by 2-isopropylmalate synthase: leuA (HU724_022895).
(2) alpha-Isopropylmalate => (2R,3S)-3-Isopropylmalate. alpha-Isopropylmalate <=> 2-Isopropylmaleate + H2O (R03968, EC 4.2.1.33). Catalysed by 3-isopropylmalate/(R)-2-methylmalate dehydratase large subunit: leuC (HU724_010215), leuC (HU724_015055); 3-isopropylmalate/(R)-2-methylmalate dehydratase small subunit: leuD (HU724_010220), leuD (HU724_015050). Then: (2R,3S)-3-Isopropylmalate <=> 2-Isopropylmaleate + H2O (R04001, EC 4.2.1.33). Catalysed by 3-isopropylmalate/(R)-2-methylmalate dehydratase large subunit: leuC; 3-isopropylmalate/(R)-2-methylmalate dehydratase small subunit: leuD.
(3) (2R,3S)-3-Isopropylmalate <=> 4-Methyl-2-oxopentanoate. (2R,3S)-3-Isopropylmalate + NAD+ <=> (2S)-2-Isopropyl-3-oxosuccinate + NADH + H+ (R04426, EC 1.1.1.85). Catalysed by 3-isopropylmalate dehydrogenase: leuB (HU724_010230). Then: 4-Methyl-2-oxopentanoate + CO2 <=> (2S)-2-Isopropyl-3-oxosuccinate (R01652). Non-enzymatic.

Fatty acid biosynthesis, initiation (module M00082, complete in this genome):
(1) Acetyl-CoA <=> Malonyl-CoA. ATP + Acetyl-CoA + HCO3- <=> ADP + Orthophosphate + Malonyl-CoA (R00742, EC 6.4.1.2). Catalysed by acetyl-CoA carboxylase, biotin carboxylase subunit: accC (HU724_004010); acetyl-CoA carboxylase carboxyl transferase subunit alpha: HU724_006425; acetyl-CoA carboxylase carboxyl transferase subunit beta: accD (HU724_010260); acetyl-CoA carboxylase biotin carboxyl carrier protein: accB (HU724_004015).
(2) Malonyl-CoA <=> Malonyl-[acyl-carrier protein]. Malonyl-CoA + Acyl-carrier protein <=> CoA + Malonyl-[acyl-carrier protein] (R01626, EC 2.3.1.39). Catalysed by [acyl-carrier-protein] S-malonyltransferase: fabD (HU724_020795).
(3) From the substrate of step 1: Acetyl-CoA <=> Acetyl-[acyl-carrier protein]. Reaction R01624.
(4) Acetyl-[acyl-carrier protein] + Malonyl-[acyl-carrier protein] <=> Acetoacetyl-[acp]. Reaction R04355 (HU724_003015, fabB, HU724_003000, fabF), as in step 1 of module M00083.
* Alternative to steps 3-4: Acetyl-CoA + Malonyl-[acyl-carrier protein] <=> Acetoacetyl-[acp]. Acetyl-CoA + Malonyl-[acyl-carrier protein] <=> Acetoacetyl-[acp] + CoA + CO2 (R10707, EC 2.3.1.180). Catalysed by 3-oxoacyl-[acyl-carrier-protein] synthase III: HU724_008295.

dTDP-L-Rha biosynthesis, Glc-1P => dTDP-L-Rha (module M00793, complete in this genome):
(1) D-Glucose 1-phosphate <=> dTDP-glucose. dTTP + D-Glucose 1-phosphate <=> Diphosphate + dTDP-glucose (R02328, EC 2.7.7.24). Catalysed by glucose-1-phosphate thymidylyltransferase: rfbA (HU724_020340).
(2) dTDP-glucose <=> dTDP-4-oxo-6-deoxy-D-glucose. dTDP-glucose <=> dTDP-4-oxo-6-deoxy-D-glucose + H2O (R06513, EC 4.2.1.46). Catalysed by dTDP-glucose 4,6-dehydratase: rfbB (HU724_020350).
(3) dTDP-4-oxo-6-deoxy-D-glucose <=> dTDP-4-dehydro-beta-L-rhamnose (R06514, EC 5.1.3.13). Catalysed by dTDP-4-dehydrorhamnose 3,5-epimerase: rfbC (HU724_002315), rfbC (HU724_008240).
(4) dTDP-4-dehydro-beta-L-rhamnose <=> dTDP-L-rhamnose. dTDP-L-rhamnose + NADP+ <=> dTDP-4-dehydro-beta-L-rhamnose + NADPH + H+ (R02777, EC 1.1.1.133). Catalysed by dTDP-4-dehydrorhamnose reductase: rfbD (HU724_020345), HU724_025105.

Lipoic acid biosynthesis, plants and bacteria, octanoyl-ACP => dihydrolipoyl-E2/H (module M00881, complete in this genome):
(1) Octanoyl-[acp] <=> [Lipoyl-carrier protein E2]-N6-octanoyl-L-lysine. Octanoyl-[acp] + Lipoyl-carrier protein E2 <=> [Lipoyl-carrier protein E2]-N6-octanoyl-L-lysine + Acyl-carrier protein (R12427, EC 2.3.1.181). Catalysed by lipoyl(octanoyl) transferase: lipB (HU724_024750).
(2) [Lipoyl-carrier protein E2]-N6-octanoyl-L-lysine <=> Enzyme N6-(dihydrolipoyl)lysine. [Lipoyl-carrier protein E2]-N6-octanoyl-L-lysine + [Fe-S] cluster scaffold protein carrying a [4Fe-4S]2+ cluster + 2 S-Adenosyl-L-methionine + 2 Reduced [2Fe-2S] ferredoxin + 8 H+ <=> Enzyme N6-(dihydrolipoyl)lysine + [Fe-S] cluster scaffold protein + 2 Hydrogen sulfide + 4 Fe2+ + 2 L-Methionine + 2 5'-Deoxyadenosine + 2 Oxidized [2Fe-2S] ferredoxin (R12423, EC 2.8.1.8). Catalysed by lipoyl synthase: lipA (HU724_024745).
(3) From the substrate of step 1: Octanoyl-[acp] <=> [Glycine cleavage system H]-N6-octanoyl-L-lysine. Octanoyl-[acp] + Glycine cleavage system H <=> [Glycine cleavage system H]-N6-octanoyl-L-lysine + Acyl-carrier protein (R12428, EC 2.3.1.181). Catalysed by lipoyl(octanoyl) transferase: lipB.
(4) [Glycine cleavage system H]-N6-octanoyl-L-lysine <=> Dihydrolipoylprotein. [Glycine cleavage system H]-N6-octanoyl-L-lysine + [Fe-S] cluster scaffold protein carrying a [4Fe-4S]2+ cluster + 2 S-Adenosyl-L-methionine + 2 Reduced [2Fe-2S] ferredoxin + 8 H+ <=> Dihydrolipoylprotein + [Fe-S] cluster scaffold protein + 2 Hydrogen sulfide + 4 Fe2+ + 2 L-Methionine + 2 5'-Deoxyadenosine + 2 Oxidized [2Fe-2S] ferredoxin (R12424, EC 2.8.1.8). Catalysed by lipoyl synthase: lipA.

Guanine ribonucleotide degradation, GMP => Urate (module M00959, complete in this genome):
(1) GMP <=> Guanosine. GMP + H2O <=> Guanosine + Orthophosphate (R01227, EC 3.1.3.5, 3.1.3.-). Catalysed by 5'-nucleotidase: HU724_020095; 5'/3'-nucleotidase: surE; GMP/IMP 5'-nucleotidase: yrfG.
(2) Guanosine <=> Guanine. Guanosine + Orthophosphate <=> Guanine + alpha-D-Ribose 1-phosphate (R02147, EC 2.4.2.1). Catalysed by purine-nucleoside/S-methyl-5'-thioadenosine phosphorylase / adenosine deaminase: pgeF; purine/pyrimidine-nucleoside phosphorylase: HU724_019830.
(3) Guanine <=> Xanthine. Guanine + H2O <=> Xanthine + Ammonia (R01676, EC 3.5.4.3). Catalysed by guanine deaminase: guaD (HU724_009720).
(4) Xanthine <=> Urate. Reaction R02103 (HU724_015225, HU724_017230, HU724_017225, xdhA, xdhB, paoA), as in step 7 of module M00958.

UDP-MurNAc biosynthesis, anhMurNAc => UDP-MurNAc (module M00996, complete in this genome):
(1) 1,6-Anhydro-N-acetyl-beta-muramate <=> N-Acetylmuramic acid 6-phosphate. ATP + 1,6-Anhydro-N-acetyl-beta-muramate + H2O <=> ADP + N-Acetylmuramic acid 6-phosphate (R12755, EC 2.7.1.170). Catalysed by anhydro-N-acetylmuramic acid kinase: HU724_025490.
(2) N-Acetylmuramic acid 6-phosphate <=> N-Acetylmuramate. N-Acetylmuramic acid 6-phosphate + H2O <=> N-Acetylmuramate + Orthophosphate (R11785, EC 3.1.3.105). Catalysed by N-acetyl-D-muramate 6-phosphate phosphatase: mupP (HU724_020420).
(3) N-Acetylmuramate <=> N-Acetylmuramic acid alpha-1-phosphate. N-Acetylmuramate + ATP <=> N-Acetylmuramic acid alpha-1-phosphate + ADP (R11024, EC 2.7.1.221). Catalysed by N-acetylmuramate 1-kinase: HU724_025640.
(4) N-Acetylmuramic acid alpha-1-phosphate <=> UDP-N-acetylmuramate. N-Acetylmuramic acid alpha-1-phosphate + UTP <=> UDP-N-acetylmuramate + Diphosphate (R11025, EC 2.7.7.99). Catalysed by N-acetyl-alpha-D-muramate 1-phosphate uridylyltransferase: HU724_025635.

Serine biosynthesis, glycerate-3P => serine (module M00020, complete in this genome):
(1) 3-Phospho-D-glycerate <=> 3-Phosphonooxypyruvate. 3-Phospho-D-glycerate + NAD+ <=> 3-Phosphonooxypyruvate + NADH + H+ (R01513, EC 1.1.1.95). Catalysed by D-3-phosphoglycerate dehydrogenase / 2-oxoglutarate reductase: HU724_013765, serA (HU724_026865).
(2) 3-Phosphonooxypyruvate <=> O-Phospho-L-serine. O-Phospho-L-serine + 2-Oxoglutarate <=> 3-Phosphonooxypyruvate + L-Glutamate (R04173, EC 2.6.1.52). Catalysed by phosphoserine aminotransferase: serC.
(3) O-Phospho-L-serine <=> L-Serine. O-Phospho-L-serine + H2O <=> L-Serine + Orthophosphate (R00582, EC 3.1.3.3). Catalysed by phosphoserine phosphatase: serB (HU724_003430); phosphoserine / homoserine phosphotransferase: thrH.

Phenylalanine biosynthesis, chorismate => phenylpyruvate => phenylalanine (module M00024, complete in this genome):
(1) Chorismate <=> Prephenate (R01715, EC 5.4.99.5). Catalysed by chorismate mutase: HU724_017805; chorismate mutase / prephenate dehydratase: pheA (HU724_020390).
(2) Prephenate <=> Phenylpyruvate. Prephenate <=> Phenylpyruvate + H2O + CO2 (R01373, EC 4.2.1.51, 4.2.1.91). Catalysed by cyclohexadienyl dehydratase: HU724_018985; chorismate mutase / prephenate dehydratase: pheA.
(3) Phenylpyruvate <=> L-Phenylalanine. L-Phenylalanine + 2-Oxoglutarate <=> Phenylpyruvate + L-Glutamate (R00694, EC 2.6.1.1, 2.6.1.57, 2.6.1.9). Catalysed by aspartate aminotransferase: HU724_008165; histidinol-phosphate aminotransferase: hisC; aromatic-amino-acid transaminase: HU724_010130.

Tyrosine biosynthesis, chorismate => arogenate => tyrosine (module M00040, complete in this genome):
(1) Chorismate <=> Prephenate. Reaction R01715 (HU724_017805, pheA), as in step 1 of module M00024.
(2) Prephenate <=> L-Arogenate. Oxaloacetate + L-Arogenate <=> L-Aspartate + Prephenate (R01731, EC 2.6.1.57). Catalysed by aromatic-amino-acid transaminase: HU724_010130.
(3) L-Arogenate <=> L-Tyrosine. L-Arogenate + NAD+ <=> L-Tyrosine + CO2 + NADH + H+ (R00732, EC 1.3.1.43). Catalysed by cyclohexadieny/prephenate dehydrogenase / 3-phosphoshikimate 1-carboxyvinyltransferase: HU724_020380.

Proline biosynthesis, glutamate => proline (module M00015, complete in this genome):
(1) L-Glutamate <=> L-Glutamyl 5-phosphate. ATP + L-Glutamate <=> ADP + L-Glutamyl 5-phosphate (R00239, EC 2.7.2.11). Catalysed by glutamate 5-kinase: proB (HU724_024260).
(2) L-Glutamyl 5-phosphate <=> L-Glutamate 5-semialdehyde. L-Glutamate 5-semialdehyde + Orthophosphate + NADP+ <=> L-Glutamyl 5-phosphate + NADPH + H+ (R03313, EC 1.2.1.41). Catalysed by glutamate-5-semialdehyde dehydrogenase: HU724_017070, HU724_024800.
(3) L-Glutamate 5-semialdehyde <=> (S)-1-Pyrroline-5-carboxylate. L-Glutamate 5-semialdehyde <=> (S)-1-Pyrroline-5-carboxylate + H2O (R03314). Non-enzymatic.
(4) (S)-1-Pyrroline-5-carboxylate <=> L-Proline. L-Proline + NADP+ <=> (S)-1-Pyrroline-5-carboxylate + NADPH + H+ (R01251, EC 1.5.1.2). Catalysed by pyrroline-5-carboxylate reductase: HU724_026540.

UDP-Glc biosynthesis, Glc => UDP-Glc (module M00549, complete in this genome):
(1) alpha-D-Glucose <=> alpha-D-Glucose 6-phosphate. ATP + alpha-D-Glucose <=> ADP + alpha-D-Glucose 6-phosphate (R01786, EC 2.7.1.2). Catalysed by glucokinase: HU724_021820.
(2) alpha-D-Glucose 6-phosphate <=> D-Glucose 1-phosphate. D-Glucose 1-phosphate <=> alpha-D-Glucose 6-phosphate (R00959, EC 5.4.2.2). Catalysed by phosphoglucomutase: pgm (HU724_015550); phosphomannomutase / phosphoglucomutase: HU724_000135.
(3) D-Glucose 1-phosphate <=> UDP-glucose. UTP + D-Glucose 1-phosphate <=> Diphosphate + UDP-glucose (R00289, EC 2.7.7.9). Catalysed by UTP--glucose-1-phosphate uridylyltransferase: galU (HU724_015935), galU (HU724_019295).

Betaine biosynthesis, choline => betaine (module M00555, complete in this genome):
(1) Choline <=> Betaine aldehyde. Choline + Acceptor <=> Betaine aldehyde + Reduced acceptor (R01025, EC 1.1.99.1). Catalysed by choline dehydrogenase: betA (HU724_026165).
(2) Betaine aldehyde <=> Betaine. Betaine aldehyde + NAD+ + H2O <=> Betaine + NADH + 2 H+ (R02565, EC 1.2.1.8). Catalysed by betaine-aldehyde dehydrogenase: HU724_022295, betB (HU724_026160). Alternatively: Betaine aldehyde + NADP+ + H2O <=> Betaine + NADPH + 2 H+ (R02566, EC 1.2.1.8). Catalysed by betaine-aldehyde dehydrogenase: HU724_022295, betB.

Phosphatidylethanolamine (PE) biosynthesis, PA => PS => PE (module M00093, complete in this genome):
(1) Phosphatidate <=> CDP-diacylglycerol. CTP + Phosphatidate <=> Diphosphate + CDP-diacylglycerol (R01799, EC 2.7.7.41). Catalysed by phosphatidate cytidylyltransferase: HU724_006370.
(2) CDP-diacylglycerol <=> Phosphatidylserine. CDP-diacylglycerol + L-Serine <=> CMP + Phosphatidylserine (R01800, EC 2.7.8.8). Catalysed by CDP-diacylglycerol---serine O-phosphatidyltransferase: pssA (HU724_014815); CDP-diacylglycerol---serine O-phosphatidyltransferase: pssA (HU724_023890).
(3) Phosphatidylserine <=> Phosphatidylethanolamine. Phosphatidylserine <=> Phosphatidylethanolamine + CO2 (R02055, EC 4.1.1.65). Catalysed by phosphatidylserine decarboxylase: psd (HU724_003440).

Arginine biosynthesis, ornithine => arginine (module M00844, complete in this genome):
(1) Carbamoyl phosphate + L-Ornithine <=> L-Citrulline. Carbamoyl phosphate + L-Ornithine <=> Orthophosphate + L-Citrulline (R01398, EC 2.1.3.3). Catalysed by ornithine carbamoyltransferase: HU724_021885, argF (HU724_022585).
(2) L-Citrulline + L-Aspartate <=> N-(L-Arginino)succinate. ATP + L-Citrulline + L-Aspartate <=> AMP + Diphosphate + N-(L-Arginino)succinate (R01954, EC 6.3.4.5). Catalysed by argininosuccinate synthase: HU724_022520.
(3) N-(L-Arginino)succinate <=> L-Arginine + Fumarate. N-(L-Arginino)succinate <=> Fumarate + L-Arginine (R01086, EC 4.3.2.1). Catalysed by argininosuccinate lyase: argH (HU724_027330).

D-Arginine racemization, D-arginine => L-arginine (module M00947, complete in this genome):
(1) D-Arginine <=> 5-Guanidino-2-oxopentanoate. D-Arginine + Acceptor + H2O <=> 5-Guanidino-2-oxopentanoate + Ammonia + Reduced acceptor (R11018, EC 1.4.99.6). Catalysed by D-arginine dehydrogenase: HU724_005720.
(2) 5-Guanidino-2-oxopentanoate <=> L-Arginine. 5-Guanidino-2-oxopentanoate + NADH + H+ + Ammonia <=> L-Arginine + NAD+ + H2O (R11031, EC 1.4.1.25). Catalysed by L-arginine dehydrogenase: HU724_005725. Alternatively: 5-Guanidino-2-oxopentanoate + NADPH + H+ + Ammonia <=> L-Arginine + NADP+ + H2O (R11032, EC 1.4.1.25). Catalysed by L-arginine dehydrogenase: HU724_005725.

UDP-QuiNAc biosynthesis, UDP-GlcNAc => UDP-QuiNAc (module M01009, complete in this genome):
(1) UDP-N-acetyl-alpha-D-glucosamine <=> UDP-2-acetamido-4-dehydro-2,6-dideoxyglucose. UDP-N-acetyl-alpha-D-glucosamine <=> UDP-2-acetamido-4-dehydro-2,6-dideoxyglucose + H2O (R10266, EC 4.2.1.135). Catalysed by UDP-N-acetylglucosamine 4,6-dehydratase: HU724_020270.
(2) UDP-2-acetamido-4-dehydro-2,6-dideoxyglucose <=> UDP-2-acetamido-2,6-dideoxy-alpha-D-glucose. UDP-2-acetamido-4-dehydro-2,6-dideoxyglucose + NADPH + H+ <=> UDP-2-acetamido-2,6-dideoxy-alpha-D-glucose + NADP+ (R12556, EC 1.1.1.426). Catalysed by UDP-N-acetyl-alpha-D-quinovosamine dehydrogenase: HU724_020330. Alternatively: UDP-2-acetamido-4-dehydro-2,6-dideoxyglucose + NADH + H+ <=> UDP-2-acetamido-2,6-dideoxy-alpha-D-glucose + NAD+ (R12760, EC 1.1.1.426). Catalysed by UDP-N-acetyl-alpha-D-quinovosamine dehydrogenase: HU724_020330.

GDP-Man biosynthesis, Fru-6P => GDP-Man (module M01000, complete in this genome):
(1) D-Fructose 6-phosphate <=> D-Mannose 6-phosphate. D-Mannose 6-phosphate <=> D-Fructose 6-phosphate (R00772, EC 5.3.1.8). Catalysed by mannose-1-phosphate guanylyltransferase / mannose-6-phosphate isomerase: HU724_000860, HU724_005615.
(2) D-Mannose 6-phosphate <=> D-Mannose 1-phosphate (R01818, EC 5.4.2.8). Catalysed by phosphomannomutase / phosphoglucomutase: HU724_000135.
(3) D-Mannose 1-phosphate <=> GDP-mannose. GTP + D-Mannose 1-phosphate <=> Diphosphate + GDP-mannose (R00885, EC 2.7.7.13). Catalysed by mannose-1-phosphate guanylyltransferase / mannose-6-phosphate isomerase: HU724_000860, HU724_005615.

GDP-D-Rha biosynthesis, GDP-Man => GDP-D-Rha (module M01018, complete in this genome):
(1) GDP-mannose <=> GDP-4-dehydro-6-deoxy-D-mannose. GDP-mannose <=> GDP-4-dehydro-6-deoxy-D-mannose + H2O (R00888, EC 4.2.1.47). Catalysed by GDPmannose 4,6-dehydratase: gmd (HU724_000855).
(2) GDP-4-dehydro-6-deoxy-D-mannose <=> GDP-6-deoxy-D-mannose. GDP-6-deoxy-D-mannose + NAD+ <=> GDP-4-dehydro-6-deoxy-D-mannose + NADH + H+ (R03397, EC 1.1.1.281). Catalysed by GDP-4-dehydro-6-deoxy-D-mannose reductase: HU724_000850. Alternatively: GDP-6-deoxy-D-mannose + NADP+ <=> GDP-4-dehydro-6-deoxy-D-mannose + NADPH + H+ (R03399, EC 1.1.1.281). Catalysed by GDP-4-dehydro-6-deoxy-D-mannose reductase: HU724_000850.

Cysteine biosynthesis, serine => cysteine (module M00021, complete in this genome):
(1) L-Serine <=> O-Acetyl-L-serine. L-Serine + Acetyl-CoA <=> O-Acetyl-L-serine + CoA (R00586, EC 2.3.1.30). Catalysed by serine O-acetyltransferase: HU724_002120, cysE (HU724_022995).
(2) O-Acetyl-L-serine + Hydrogen sulfide <=> L-Cysteine. O-Acetyl-L-serine + Hydrogen sulfide <=> L-Cysteine + Acetate (R00897, EC 2.5.1.47). Catalysed by cysteine synthase: HU724_006970, cysK (HU724_007785).

Glutathione biosynthesis, glutamate => glutathione (module M00118, complete in this genome):
(1) L-Glutamate <=> gamma-L-Glutamyl-L-cysteine. ATP + L-Glutamate + L-Cysteine <=> ADP + Orthophosphate + gamma-L-Glutamyl-L-cysteine (R00894, EC 6.3.2.2). Catalysed by glutamate---cysteine ligase: gshA (HU724_002170); glutamate---cysteine ligase / carboxylate-amine ligase: HU724_011340.
(2) gamma-L-Glutamyl-L-cysteine <=> Glutathione. ATP + gamma-L-Glutamyl-L-cysteine + Glycine <=> ADP + Orthophosphate + Glutathione (R00497, EC 6.3.2.3). Catalysed by glutathione synthase: gshB (HU724_026485).

Assimilatory nitrate reduction, nitrate => ammonia (module M00531, complete in this genome):
(1) Nitrate <=> Nitrite. Reaction R00791 or R00794 or R00796 or R00798.
(2) Nitrite <=> Ammonia. Ammonia + 3 NAD+ + 2 H2O <=> Nitrite + 3 NADH + 3 H+ (R00787, EC 1.7.1.4). Catalysed by nitrite reductase [NAD(P)H] small subunit: nirD (HU724_009650); nitrite reductase [NAD(P)H] large subunit: nirB (HU724_009655). Alternatively: Ammonia + 3 NADP+ + 2 H2O <=> Nitrite + 3 NADPH + 3 H+ (R00789, EC 1.7.1.4). Catalysed by nitrite reductase [NAD(P)H] small subunit: nirD; nitrite reductase [NAD(P)H] large subunit: nirB.

Proline degradation, proline => glutamate (module M00970, complete in this genome):
(1) L-Proline <=> (S)-1-Pyrroline-5-carboxylate. L-Proline + Quinone <=> (S)-1-Pyrroline-5-carboxylate + Hydroquinone (R01253, EC 1.5.5.2). Catalysed by RHH-type transcriptional regulator, proline utilization regulon repressor / proline dehydrogenase / delta 1-pyrroline-5-carboxylate dehydrogenase: putA (HU724_003160).
(2) (S)-1-Pyrroline-5-carboxylate <=> L-Glutamate 5-semialdehyde. L-Glutamate 5-semialdehyde <=> (S)-1-Pyrroline-5-carboxylate + H2O (R03314). Non-enzymatic.
(3) L-Glutamate 5-semialdehyde <=> L-Glutamate. L-Glutamate 5-semialdehyde + NADP+ + H2O <=> L-Glutamate + NADPH + H+ (R13148, EC 1.2.1.88). Catalysed by RHH-type transcriptional regulator, proline utilization regulon repressor / proline dehydrogenase / delta 1-pyrroline-5-carboxylate dehydrogenase: putA.

UDP-GlcA/GalA biosynthesis, UDP-Glc => UDP-GlcA => UDP-GalA (module M00999, complete in this genome):
(1) UDP-glucose <=> UDP-glucuronate. UDP-glucose + H2O + 2 NAD+ <=> UDP-glucuronate + 2 NADH + 2 H+ (R00286, EC 1.1.1.22). Catalysed by UDPglucose 6-dehydrogenase: HU724_011095, HU724_013340, HU724_014890.
(2) UDP-glucuronate <=> UDP-D-galacturonate (R01385, EC 5.1.3.6). Catalysed by UDP-glucuronate 4-epimerase: HU724_011090, HU724_013370.

UDP-Galf biosynthesis, UDP-Glc => UDP-Galf (module M01004, complete in this genome):
(1) UDP-glucose <=> UDP-alpha-D-galactose (R00291, EC 5.1.3.2). Catalysed by UDP-glucose 4-epimerase: galE (HU724_013275), galE (HU724_013305), galE (HU724_019290), HU724_025100.
(2) UDP-alpha-D-galactose <=> UDP-alpha-D-galactofuranose (R00505, EC 5.4.99.9). Catalysed by UDP-galactopyranose mutase: glf (HU724_013285).

Cobalamin biosynthesis, anaerobic, uroporphyrinogen III => sirohydrochlorin => cobyrinate a,c-diamide (module M00924, partly present):
(1) Uroporphyrinogen III <=> Precorrin 2. 2 S-Adenosyl-L-methionine + Uroporphyrinogen III <=> 2 S-Adenosyl-L-homocysteine + Precorrin 2 (R03194, EC 2.1.1.107). Catalysed by uroporphyrin-III C-methyltransferase / precorrin-2 dehydrogenase / sirohydrochlorin ferrochelatase: cysG (HU724_017940); uroporphyrin-III C-methyltransferase: cobA (HU724_009640); uroporphyrin-III C-methyltransferase: HU724_027315.
(2) Precorrin 2 <=> Sirohydrochlorin. Precorrin 2 + NAD+ <=> Sirohydrochlorin + NADH + H+ (R03947, EC 1.3.1.76). Catalysed by uroporphyrin-III C-methyltransferase / precorrin-2 dehydrogenase / sirohydrochlorin ferrochelatase: cysG.
(3) Sirohydrochlorin <=> Cobalt-sirohydrochlorin. Reaction R05807.
(4) Cobalt-sirohydrochlorin <=> Cobalt-factor III. Cobalt-sirohydrochlorin + S-Adenosyl-L-methionine <=> Cobalt-factor III + S-Adenosyl-L-homocysteine (R05808, EC 2.1.1.151). Catalysed by precorrin-2/cobalt-factor-2 C20-methyltransferase: HU724_003950.
(5) Cobalt-factor III <=> Cobalt-precorrin 4. S-Adenosyl-L-methionine + Cobalt-factor III + Reduced acceptor <=> S-Adenosyl-L-homocysteine + Cobalt-precorrin 4 + Acceptor (R11580, EC 2.1.1.272). Catalysed by cobalt-precorrin 5A hydrolase / cobalt-factor III methyltransferase / precorrin-3B C17-methyltransferase: cobJ (HU724_003955).
(6) Cobalt-precorrin 4 <=> Cobalt-precorrin 5A. Cobalt-precorrin 4 + S-Adenosyl-L-methionine <=> Cobalt-precorrin 5A + S-Adenosyl-L-homocysteine (R05810, EC 2.1.1.271). Catalysed by precorrin-4/cobalt-precorrin-4 C11-methyltransferase: cobM (HU724_012940).
(7) Cobalt-precorrin 5A <=> Cobalt-precorrin 5B. Cobalt-precorrin 5A + H2O <=> Cobalt-precorrin 5B + Acetaldehyde (R07772, EC 3.7.1.12). Catalysed by cobalt-precorrin 5A hydrolase: HU724_012945; cobalt-precorrin 5A hydrolase / cobalt-factor III methyltransferase / precorrin-3B C17-methyltransferase: cobJ.
(8) Cobalt-precorrin 5B <=> Cobalt-precorrin 6. Cobalt-precorrin 5B + S-Adenosyl-L-methionine <=> Cobalt-precorrin 6 + S-Adenosyl-L-homocysteine (R07773, EC 2.1.1.195). Catalysed by cobalt-precorrin-5B (C1)-methyltransferase: HU724_003930.
(9) Cobalt-precorrin 6 <=> Cobalt-dihydro-precorrin 6. Cobalt-precorrin 6 + NADH + H+ <=> Cobalt-dihydro-precorrin 6 + NAD+ (R05812, EC 1.3.1.106). Catalysed by precorrin-6A/cobalt-precorrin-6A reductase: HU724_003925.
(10) Cobalt-dihydro-precorrin 6 <=> Cobalt-precorrin 7. Cobalt-dihydro-precorrin 6 + S-Adenosyl-L-methionine <=> Cobalt-precorrin 7 + S-Adenosyl-L-homocysteine + CO2 (R07774, EC 2.1.1.196). Catalysed by precorrin-6B C5,15-methyltransferase / cobalt-precorrin-6B C5,C15-methyltransferase: cbiE (HU724_003935).
(11) Cobalt-precorrin 7 <=> Cobalt-precorrin 8. Cobalt-precorrin 7 + S-Adenosyl-L-methionine <=> Cobalt-precorrin 8 + S-Adenosyl-L-homocysteine (R07775, EC 2.1.1.289). Catalysed by precorrin-6B C5,15-methyltransferase / cobalt-precorrin-6B C5,C15-methyltransferase: cbiE.
(12) Cobalt-precorrin 8 <=> Cobyrinate (R05814, EC 5.4.99.60). Catalysed by precorrin-8X/cobalt-precorrin-8 methylmutase: HU724_003945.
(13) Cobyrinate <=> Cob(II)yrinate a,c diamide. Cobyrinate + 2 L-Glutamine + 2 ATP + 2 H2O <=> Cob(II)yrinate a,c diamide + 2 L-Glutamate + 2 ADP + 2 Orthophosphate (R05815, EC 6.3.5.11). Catalysed by cobyrinic acid a,c-diamide synthase: HU724_008895.

Cobalamin biosynthesis, aerobic, uroporphyrinogen III => precorrin 2 => cobyrinate a,c-diamide (module M00925, partly present):
(1) Uroporphyrinogen III <=> Precorrin 2. Reaction R03194 (cysG, cobA, HU724_027315), as in step 1 of module M00924.
(2) Precorrin 2 <=> Precorrin 3A. S-Adenosyl-L-methionine + Precorrin 2 <=> S-Adenosyl-L-homocysteine + Precorrin 3A + H+ (R03948, EC 2.1.1.130). Catalysed by precorrin-2/cobalt-factor-2 C20-methyltransferase: HU724_003950.
(3) Precorrin 3A <=> Precorrin 3B. Precorrin 3A + Oxygen + NADH + H+ <=> Precorrin 3B + NAD+ + H2O (R05217, EC 1.14.13.83). Catalysed by precorrin-3B synthase: cobG (HU724_003940).
(4) Precorrin 3B <=> Precorrin 4. S-Adenosyl-L-methionine + Precorrin 3B <=> S-Adenosyl-L-homocysteine + Precorrin 4 (R05180, EC 2.1.1.131). Catalysed by cobalt-precorrin 5A hydrolase / cobalt-factor III methyltransferase / precorrin-3B C17-methyltransferase: cobJ.
(5) Precorrin 4 <=> Precorrin 5. S-Adenosyl-L-methionine + Precorrin 4 <=> S-Adenosyl-L-homocysteine + Precorrin 5 (R05181, EC 2.1.1.133). Catalysed by precorrin-4/cobalt-precorrin-4 C11-methyltransferase: cobM.
(6) Precorrin 5 <=> Precorrin 6X. Precorrin 6X + Acetate + S-Adenosyl-L-homocysteine <=> Precorrin 5 + S-Adenosyl-L-methionine + H2O (R05219, EC 2.1.1.152). Catalysed by precorrin-6A synthase: cobF (HU724_011300).
(7) Precorrin 6X <=> Precorrin 6Y. Precorrin 6Y + NADP+ <=> Precorrin 6X + NADPH + H+ (R05150, EC 1.3.1.54). Catalysed by precorrin-6A/cobalt-precorrin-6A reductase: HU724_003925.
(8) Precorrin 6Y <=> Precorrin 8X. 2 S-Adenosyl-L-methionine + Precorrin 6Y <=> 2 S-Adenosyl-L-homocysteine + Precorrin 8X + CO2 (R05149, EC 2.1.1.132). Catalysed by precorrin-6B C5,15-methyltransferase / cobalt-precorrin-6B C5,C15-methyltransferase: cbiE.
(9) Precorrin 8X <=> Hydrogenobyrinate (R05177, EC 5.4.99.61). Catalysed by precorrin-8X/cobalt-precorrin-8 methylmutase: HU724_003945.
(10) Hydrogenobyrinate <=> Hydrogenobyrinate a,c diamide. Hydrogenobyrinate + 2 L-Glutamine + 2 ATP + 2 H2O <=> Hydrogenobyrinate a,c diamide + 2 Orthophosphate + 2 L-Glutamate + 2 ADP (R05224, EC 6.3.5.9). Catalysed by cobyrinic acid a,c-diamide synthase: HU724_008895.
(11) Hydrogenobyrinate a,c diamide <=> Cob(II)yrinate a,c diamide. Hydrogenobyrinate a,c diamide + Cobalt ion + ATP + H2O <=> Cob(II)yrinate a,c diamide + Orthophosphate + ADP + H+ (R05227, EC 6.6.1.2). Catalysed by cobaltochelatase CobN: cobN (HU724_012965).

Heme biosynthesis, plants and bacteria, glutamate => heme (module M00121, partly present):
(1) L-Glutamate <=> L-Glutamyl-tRNA(Glu). tRNA(Glu) + L-Glutamate + ATP <=> L-Glutamyl-tRNA(Glu) + Diphosphate + AMP (R05578, EC 6.1.1.17). Catalysed by glutamyl-tRNA synthetase: gltX (HU724_010140).
(2) L-Glutamyl-tRNA(Glu) <=> (S)-4-Amino-5-oxopentanoate. L-Glutamyl-tRNA(Glu) + NADPH + H+ <=> (S)-4-Amino-5-oxopentanoate + tRNA(Glu) + NADP+ (R04109, EC 1.2.1.70). Catalysed by glutamyl-tRNA reductase: hemA (HU724_023670).
(3) (S)-4-Amino-5-oxopentanoate <=> 5-Aminolevulinate. 5-Aminolevulinate <=> (S)-4-Amino-5-oxopentanoate (R02272, EC 5.4.3.8). Catalysed by glutamate-1-semialdehyde 2,1-aminomutase: HU724_012405, hemL (HU724_024665).
(4) 5-Aminolevulinate <=> Porphobilinogen. 2 5-Aminolevulinate <=> Porphobilinogen + 2 H2O (R00036, EC 4.2.1.24). Catalysed by porphobilinogen synthase: hemB (HU724_018755), hemB (HU724_027215).
(5) Porphobilinogen <=> Hydroxymethylbilane. 4 Porphobilinogen + H2O <=> Hydroxymethylbilane + 4 Ammonia (R00084, EC 2.5.1.61). Catalysed by hydroxymethylbilane synthase: hemC (HU724_027320).
(6) Hydroxymethylbilane <=> Uroporphyrinogen III. Reaction R03165.
(7) Uroporphyrinogen III <=> Coproporphyrinogen III. Uroporphyrinogen III <=> Coproporphyrinogen III + 4 CO2 (R03197, EC 4.1.1.37). Catalysed by uroporphyrinogen decarboxylase: hemE (HU724_002940).
(8) Coproporphyrinogen III <=> Protoporphyrinogen IX. Coproporphyrinogen III + Oxygen <=> Protoporphyrinogen IX + 2 CO2 + 2 H2O (R03220, EC 1.3.3.3). Catalysed by coproporphyrinogen III oxidase: hemF (HU724_001115). Alternatively: Coproporphyrinogen III + 2 S-Adenosyl-L-methionine <=> Protoporphyrinogen IX + 2 CO2 + 2 L-Methionine + 2 5'-Deoxyadenosine (R06895, EC 1.3.98.3). Catalysed by oxygen-independent coproporphyrinogen III oxidase: hemN (HU724_009825).
(9) Protoporphyrinogen IX <=> Protoporphyrin. Protoporphyrinogen IX + 3 Acceptor <=> Protoporphyrin + 3 Reduced acceptor (R12605, EC 1.3.99.-). Catalysed by protoporphyrinogen IX oxidase: hemJ (HU724_025505).
(10) Protoporphyrin <=> Heme. Protoporphyrin + Fe2+ <=> Heme + 2 H+ (R00310, EC 4.98.1.1). Catalysed by protoporphyrin/coproporphyrin ferrochelatase: hemH (HU724_023575).

KDO2-lipid A biosynthesis, Raetz pathway, LpxL-LpxM type (module M00060, partly present):
(1) UDP-N-acetyl-alpha-D-glucosamine <=> UDP-3-O-(3-hydroxytetradecanoyl)-N-acetylglucosamine. (3R)-3-Hydroxytetradecanoyl-[acyl-carrier protein] + UDP-N-acetyl-alpha-D-glucosamine <=> Acyl-carrier protein + UDP-3-O-(3-hydroxytetradecanoyl)-N-acetylglucosamine (R04567, EC 2.3.1.129). Catalysed by UDP-N-acetylglucosamine acyltransferase: lpxA (HU724_006405).
(2) UDP-3-O-(3-hydroxytetradecanoyl)-N-acetylglucosamine <=> UDP-3-O-(3-hydroxytetradecanoyl)-D-glucosamine. UDP-3-O-(3-hydroxytetradecanoyl)-N-acetylglucosamine + H2O <=> UDP-3-O-(3-hydroxytetradecanoyl)-D-glucosamine + Acetate (R04587, EC 3.5.1.108). Catalysed by UDP-3-O-[3-hydroxymyristoyl] N-acetylglucosamine deacetylase: lpxC (HU724_023225).
(3) UDP-3-O-(3-hydroxytetradecanoyl)-D-glucosamine <=> UDP-2,3-bis(3-hydroxytetradecanoyl)glucosamine. UDP-3-O-(3-hydroxytetradecanoyl)-D-glucosamine + (3R)-3-Hydroxytetradecanoyl-[acyl-carrier protein] <=> UDP-2,3-bis(3-hydroxytetradecanoyl)glucosamine + Acyl-carrier protein (R04550, EC 2.3.1.191). Catalysed by UDP-3-O-[3-hydroxymyristoyl] glucosamine N-acyltransferase: lpxD (HU724_006395).
(4) UDP-2,3-bis(3-hydroxytetradecanoyl)glucosamine <=> Lipid X. UDP-2,3-bis(3-hydroxytetradecanoyl)glucosamine + H2O <=> UMP + Lipid X (R04549, EC 3.6.1.54). Catalysed by UDP-2,3-diacylglucosamine hydrolase: lpxH (HU724_018165).
(5) UDP-2,3-bis(3-hydroxytetradecanoyl)glucosamine + Lipid X <=> Lipid A disaccharide. UDP-2,3-bis(3-hydroxytetradecanoyl)glucosamine + Lipid X <=> UDP + Lipid A disaccharide (R04606, EC 2.4.1.182). Catalysed by lipid-A-disaccharide synthase: lpxB (HU724_006410).
(6) Lipid A disaccharide <=> 2,3,2'3'-Tetrakis(3-hydroxytetradecanoyl)-D-glucosaminyl-1,6-beta-D-glucosamine 1,4'-bisphosphate. ATP + Lipid A disaccharide <=> ADP + 2,3,2'3'-Tetrakis(3-hydroxytetradecanoyl)-D-glucosaminyl-1,6-beta-D-glucosamine 1,4'-bisphosphate (R04657, EC 2.7.1.130). Catalysed by tetraacyldisaccharide 4'-kinase: lpxK (HU724_020880).
(7) 2,3,2'3'-Tetrakis(3-hydroxytetradecanoyl)-D-glucosaminyl-1,6-beta-D-glucosamine 1,4'-bisphosphate <=> 3-Deoxy-D-manno-octulosonyl-lipid IV(A). 2,3,2'3'-Tetrakis(3-hydroxytetradecanoyl)-D-glucosaminyl-1,6-beta-D-glucosamine 1,4'-bisphosphate + CMP-3-deoxy-D-manno-octulosonate <=> 3-Deoxy-D-manno-octulosonyl-lipid IV(A) + CMP (R04658, EC 2.4.99.12). Catalysed by 3-deoxy-D-manno-octulosonic-acid transferase: waaA (HU724_003350).
(8) 3-Deoxy-D-manno-octulosonyl-lipid IV(A) <=> KDO2-lipid IVA. 3-Deoxy-D-manno-octulosonyl-lipid IV(A) + CMP-3-deoxy-D-manno-octulosonate <=> KDO2-lipid IVA + CMP (R05074, EC 2.4.99.13). Catalysed by 3-deoxy-D-manno-octulosonic-acid transferase: waaA.
(9) KDO2-lipid IVA <=> Lauroyl-KDO2-lipid IV(A). Dodecanoyl-[acyl-carrier protein] + KDO2-lipid IVA <=> Lauroyl-KDO2-lipid IV(A) + Acyl-carrier protein (R05146, EC 2.3.1.241). Catalysed by Kdo2-lipid IVA lauroyltransferase/acyltransferase: HU724_001060, HU724_009205.
(10) Lauroyl-KDO2-lipid IV(A) <=> KDO2-lipid A. Reaction R05075.

Methionine biosynthesis, aspartate => homoserine => methionine (module M00017, partly present):
(1) L-Aspartate <=> 4-Phospho-L-aspartate. Reaction R00480 (HU724_021390), as in step 1 of module M00016.
(2) 4-Phospho-L-aspartate <=> L-Aspartate 4-semialdehyde. Reaction R02291 (asd), as in step 2 of module M00016.
(3) L-Aspartate 4-semialdehyde <=> L-Homoserine. Reaction R01773 (HU724_006020), as in step 3 of module M00018. Alternatively: Reaction R01775 (HU724_006020), as in step 3 of module M00018.
(4) L-Homoserine <=> O-Succinyl-L-homoserine. Succinyl-CoA + L-Homoserine <=> CoA + O-Succinyl-L-homoserine (R01777, EC 2.3.1.46). Catalysed by homoserine O-acetyltransferase/O-succinyltransferase: HU724_026550.
(5) O-Succinyl-L-homoserine <=> L-Cystathionine. Reaction R03260.
(6) From the product of step 3: L-Homoserine <=> O-Phospho-L-homoserine. Reaction R01771 (thrH, HU724_001285), as in step 4 of module M00018.
(7) O-Phospho-L-homoserine <=> L-Cystathionine. Reaction R13363.
(8) L-Cystathionine <=> L-Homocysteine. L-Cystathionine + H2O <=> L-Homocysteine + Ammonia + Pyruvate (R01286, EC 4.4.1.13). Catalysed by cysteine-S-conjugate beta-lyase: HU724_015425.
(9) L-Homocysteine <=> L-Methionine. 5-Methyltetrahydrofolate + L-Homocysteine <=> Tetrahydrofolate + L-Methionine (R00946, EC 2.1.1.13). Catalysed by 5-methyltetrahydrofolate--homocysteine methyltransferase: metH (HU724_012925). Alternatively: 5-Methyltetrahydropteroyltri-L-glutamate + L-Homocysteine <=> Tetrahydropteroyltri-L-glutamate + L-Methionine (R04405, EC 2.1.1.14). Catalysed by 5-methyltetrahydropteroyltriglutamate--homocysteine methyltransferase: metE (HU724_016595).

Reductive citrate cycle (Arnon-Buchanan cycle) (module M00173, partly present):
(1) Acetyl-CoA <=> Pyruvate. Reaction R01196 or R10866.
(2) Pyruvate <=> Phosphoenolpyruvate. ATP + Pyruvate + H2O <=> AMP + Phosphoenolpyruvate + Orthophosphate (R00199, EC 2.7.9.2). Catalysed by pyruvate, water dikinase: ppsA (HU724_009600).
(3) Phosphoenolpyruvate <=> Oxaloacetate. Orthophosphate + Oxaloacetate <=> H2O + Phosphoenolpyruvate + CO2 (R00345, EC 4.1.1.31). Catalysed by phosphoenolpyruvate carboxylase: ppc (HU724_006190).
* Alternative to steps 2-3: Pyruvate <=> Oxaloacetate. ATP + Pyruvate + HCO3- <=> ADP + Orthophosphate + Oxaloacetate (R00344, EC 6.4.1.1). Catalysed by pyruvate carboxylase subunit A: HU724_000665; pyruvate carboxylase subunit B: oadA (HU724_000660).
(4) Oxaloacetate <=> (S)-Malate. Reaction R00342.
(5) (S)-Malate <=> Fumarate. Reaction R01082 (HU724_022245, HU724_005150, HU724_020470), as in step 9 of module M00009.
(6) Fumarate <=> Succinate. Reaction R02164 (sdhA, HU724_008750, sdhC, sdhD), as in step 8 of module M00009.
(7) Succinate <=> Succinyl-CoA. Reaction R00405 (sucD, sucC), as in step 7 of module M00009.
(8) Succinyl-CoA <=> 2-Oxoglutarate. Reaction R01197.
(9) 2-Oxoglutarate <=> Isocitrate. Reaction R00267 (icd, HU724_018005), as in step 3 of module M00009.
(10) Isocitrate <=> cis-Aconitate. Reaction R01900 (acnB, acnA), as in step 2 of module M00009.
(11) cis-Aconitate <=> Citrate. Reaction R01325 (acnB, acnA), as in step 2 of module M00009.
(12) Citrate <=> (3S)-Citryl-CoA. Reaction R01322.
